One subsystem of output_orthofinder_from_ec042 (PaulineGHG/aucomana), a genome-scale metabolic model of an organism or community that the file does not name: 3 reactions and 4 genes.

- seleno-L-homocysteine + 5-methyltetrahydropteroyl tri-L-glutamate → L-selenomethionine + tetrahydropteroyl tri-L-glutamate in the cytosol. 5-methyltetrahydropteroyltriglutamate- homocysteine methyltransferase, encoded by ECIAI1_4024.
- L-serine + acetyl-CoA → O-acetyl-L-serine + CoA in the cytosol. serine acetyltransferase, encoded by ECIAI1_3780.
- O-acetyl-L-serine + hydrogen selenide → L-selenocysteine + acetate + H+ in the cytosol. cysteine synthase A, encoded by (ECIAI1_2472) or (ECIAI1_2478).

Subsystem: seleno-amino acid biosynthesis (plants)